Pathway: Fatty acid metabolism - Flagellimonas alginilytica
KEGG pathway faj01212
Organism: Flagellimonas alginilytica (Prokaryotes > Bacteria > Bacteroidota > Flagellimonas)
Genes are placed on KEGG's reference pathway by orthology. The organism may not use every step.
Only part of this genome's gene assignments is listed here.
Class: Pathway map

Fatty acid biosynthesis, elongation (module M00083, complete in this genome)
1. Acetyl-[acyl-carrier protein] + Malonyl-[acyl-carrier protein] => Acetoacetyl-[acp]. Acetyl-[acyl-carrier protein] + Malonyl-[acyl-carrier protein] <=> Acetoacetyl-[acp] + CO2 + Acyl-carrier protein (R04355, EC 2.3.1.179). Catalysed by 3-oxoacyl-[acyl-carrier-protein] synthase II: fabF (ABTP35_05930).
2. Acetoacetyl-[acp] => (3R)-3-Hydroxybutanoyl-[acyl-carrier protein]. (3R)-3-Hydroxybutanoyl-[acyl-carrier protein] + NADP+ <=> Acetoacetyl-[acp] + NADPH + H+ (R04533, EC 1.1.1.100). Catalysed by 3-oxoacyl-[acyl-carrier protein] reductase: ABTP35_11890.
3. (3R)-3-Hydroxybutanoyl-[acyl-carrier protein] => But-2-enoyl-[acyl-carrier protein]. (3R)-3-Hydroxybutanoyl-[acyl-carrier protein] <=> But-2-enoyl-[acyl-carrier protein] + H2O (R04428, EC 4.2.1.59). Catalysed by UDP-3-O-[3-hydroxymyristoyl] N-acetylglucosamine deacetylase / 3-hydroxyacyl-[acyl-carrier-protein] dehydratase: ABTP35_15395.
4. But-2-enoyl-[acyl-carrier protein] => Butyryl-[acp]. Reaction R04429 or R04430.
5. Butyryl-[acp] + Malonyl-[acyl-carrier protein] => 3-Oxohexanoyl-[acp]. Butyryl-[acp] + Malonyl-[acyl-carrier protein] <=> 3-Oxohexanoyl-[acp] + CO2 + Acyl-carrier protein (R04952, EC 2.3.1.179). Catalysed by 3-oxoacyl-[acyl-carrier-protein] synthase II: fabF.
6. 3-Oxohexanoyl-[acp] => (3R)-3-Hydroxyhexanoyl-[acyl-carrier protein]. (3R)-3-Hydroxyhexanoyl-[acyl-carrier protein] + NADP+ <=> 3-Oxohexanoyl-[acp] + NADPH + H+ (R04953, EC 1.1.1.100). Catalysed by 3-oxoacyl-[acyl-carrier protein] reductase: ABTP35_11890.
7. (3R)-3-Hydroxyhexanoyl-[acyl-carrier protein] => trans-Hex-2-enoyl-[acp]. (3R)-3-Hydroxyhexanoyl-[acyl-carrier protein] <=> trans-Hex-2-enoyl-[acp] + H2O (R04954, EC 4.2.1.59). Catalysed by UDP-3-O-[3-hydroxymyristoyl] N-acetylglucosamine deacetylase / 3-hydroxyacyl-[acyl-carrier-protein] dehydratase: ABTP35_15395.
8. trans-Hex-2-enoyl-[acp] => Hexanoyl-[acp]. Reaction R04955 or R04956.
9. Hexanoyl-[acp] + Malonyl-[acyl-carrier protein] => 3-Oxooctanoyl-[acp]. Hexanoyl-[acp] + Malonyl-[acyl-carrier protein] <=> 3-Oxooctanoyl-[acp] + CO2 + Acyl-carrier protein (R04957, EC 2.3.1.179). Catalysed by 3-oxoacyl-[acyl-carrier-protein] synthase II: fabF.
10. 3-Oxooctanoyl-[acp] => (3R)-3-Hydroxyoctanoyl-[acyl-carrier protein]. (3R)-3-Hydroxyoctanoyl-[acyl-carrier protein] + NADP+ <=> 3-Oxooctanoyl-[acp] + NADPH + H+ (R04536, EC 1.1.1.100). Catalysed by 3-oxoacyl-[acyl-carrier protein] reductase: ABTP35_11890.
11. (3R)-3-Hydroxyoctanoyl-[acyl-carrier protein] => trans-Oct-2-enoyl-[acp]. (3R)-3-Hydroxyoctanoyl-[acyl-carrier protein] <=> trans-Oct-2-enoyl-[acp] + H2O (R04537, EC 4.2.1.59). Catalysed by UDP-3-O-[3-hydroxymyristoyl] N-acetylglucosamine deacetylase / 3-hydroxyacyl-[acyl-carrier-protein] dehydratase: ABTP35_15395.
12. trans-Oct-2-enoyl-[acp] => Octanoyl-[acp]. Reaction R04958 or R04959.
13. Octanoyl-[acp] + Malonyl-[acyl-carrier protein] => 3-Oxodecanoyl-[acp]. Octanoyl-[acp] + Malonyl-[acyl-carrier protein] <=> 3-Oxodecanoyl-[acp] + CO2 + Acyl-carrier protein (R04960, EC 2.3.1.179). Catalysed by 3-oxoacyl-[acyl-carrier-protein] synthase II: fabF.
14. 3-Oxodecanoyl-[acp] => (3R)-3-Hydroxydecanoyl-[acyl-carrier protein]. (3R)-3-Hydroxydecanoyl-[acyl-carrier protein] + NADP+ <=> 3-Oxodecanoyl-[acp] + NADPH (R04534, EC 1.1.1.100). Catalysed by 3-oxoacyl-[acyl-carrier protein] reductase: ABTP35_11890.
15. (3R)-3-Hydroxydecanoyl-[acyl-carrier protein] => trans-Dec-2-enoyl-[acp]. (3R)-3-Hydroxydecanoyl-[acyl-carrier protein] <=> trans-Dec-2-enoyl-[acp] + H2O (R04535, EC 4.2.1.59). Catalysed by UDP-3-O-[3-hydroxymyristoyl] N-acetylglucosamine deacetylase / 3-hydroxyacyl-[acyl-carrier-protein] dehydratase: ABTP35_15395.
16. trans-Dec-2-enoyl-[acp] => Decanoyl-[acp]. Reaction R04961 or R04962.
17. Decanoyl-[acp] + Malonyl-[acyl-carrier protein] => 3-Oxododecanoyl-[acp]. Decanoyl-[acp] + Malonyl-[acyl-carrier protein] <=> 3-Oxododecanoyl-[acp] + CO2 + Acyl-carrier protein (R04963, EC 2.3.1.179). Catalysed by 3-oxoacyl-[acyl-carrier-protein] synthase II: fabF.
18. 3-Oxododecanoyl-[acp] => (3R)-3-Hydroxydodecanoyl-[acyl-carrier protein]. (3R)-3-Hydroxydodecanoyl-[acyl-carrier protein] + NADP+ <=> 3-Oxododecanoyl-[acp] + NADPH + H+ (R04964, EC 1.1.1.100). Catalysed by 3-oxoacyl-[acyl-carrier protein] reductase: ABTP35_11890.
19. (3R)-3-Hydroxydodecanoyl-[acyl-carrier protein] => trans-Dodec-2-enoyl-[acp]. (3R)-3-Hydroxydodecanoyl-[acyl-carrier protein] <=> trans-Dodec-2-enoyl-[acp] + H2O (R04965, EC 4.2.1.59). Catalysed by UDP-3-O-[3-hydroxymyristoyl] N-acetylglucosamine deacetylase / 3-hydroxyacyl-[acyl-carrier-protein] dehydratase: ABTP35_15395.
20. trans-Dodec-2-enoyl-[acp] => Dodecanoyl-[acyl-carrier protein]. Reaction R04724 or R04725.
21. Dodecanoyl-[acyl-carrier protein] + Malonyl-[acyl-carrier protein] => 3-Oxotetradecanoyl-[acp]. Dodecanoyl-[acyl-carrier protein] + Malonyl-[acyl-carrier protein] <=> 3-Oxotetradecanoyl-[acp] + CO2 + Acyl-carrier protein (R04726, EC 2.3.1.179). Catalysed by 3-oxoacyl-[acyl-carrier-protein] synthase II: fabF.
22. 3-Oxotetradecanoyl-[acp] => (3R)-3-Hydroxytetradecanoyl-[acyl-carrier protein]. (3R)-3-Hydroxytetradecanoyl-[acyl-carrier protein] + NADP+ <=> 3-Oxotetradecanoyl-[acp] + NADPH + H+ (R04566, EC 1.1.1.100). Catalysed by 3-oxoacyl-[acyl-carrier protein] reductase: ABTP35_11890.
23. (3R)-3-Hydroxytetradecanoyl-[acyl-carrier protein] => trans-Tetradec-2-enoyl-[acp]. (3R)-3-Hydroxytetradecanoyl-[acyl-carrier protein] <=> trans-Tetradec-2-enoyl-[acp] + H2O (R04568, EC 4.2.1.59). Catalysed by UDP-3-O-[3-hydroxymyristoyl] N-acetylglucosamine deacetylase / 3-hydroxyacyl-[acyl-carrier-protein] dehydratase: ABTP35_15395.
24. trans-Tetradec-2-enoyl-[acp] => Tetradecanoyl-[acp]. Reaction R04966 or R04967.
25. Tetradecanoyl-[acp] + Malonyl-[acyl-carrier protein] => 3-Oxohexadecanoyl-[acp]. Tetradecanoyl-[acp] + Malonyl-[acyl-carrier protein] <=> 3-Oxohexadecanoyl-[acp] + CO2 + Acyl-carrier protein (R04968, EC 2.3.1.179). Catalysed by 3-oxoacyl-[acyl-carrier-protein] synthase II: fabF.
26. 3-Oxohexadecanoyl-[acp] => (3R)-3-Hydroxypalmitoyl-[acyl-carrier protein]. (3R)-3-Hydroxypalmitoyl-[acyl-carrier protein] + NADP+ <=> 3-Oxohexadecanoyl-[acp] + NADPH + H+ (R04543, EC 1.1.1.100). Catalysed by 3-oxoacyl-[acyl-carrier protein] reductase: ABTP35_11890.
27. (3R)-3-Hydroxypalmitoyl-[acyl-carrier protein] => trans-Hexadec-2-enoyl-[acp]. (3R)-3-Hydroxypalmitoyl-[acyl-carrier protein] <=> trans-Hexadec-2-enoyl-[acp] + H2O (R04544, EC 4.2.1.59). Catalysed by UDP-3-O-[3-hydroxymyristoyl] N-acetylglucosamine deacetylase / 3-hydroxyacyl-[acyl-carrier-protein] dehydratase: ABTP35_15395.
28. trans-Hexadec-2-enoyl-[acp] => Hexadecanoyl-[acp]. Reaction R04969 or R04970.

Further reactions
  3-Oxohexanoyl-CoA <=> Butanoyl-CoA + Acetyl-CoA. Acetyl-CoA + Butanoyl-CoA <=> CoA + 3-Oxohexanoyl-CoA (R01177, EC 2.3.1.9). Catalysed by acetyl-CoA C-acetyltransferase: ABTP35_12980.
  Acetoacetyl-CoA <=> Acetyl-CoA. 2 Acetyl-CoA <=> CoA + Acetoacetyl-CoA (R00238, EC 2.3.1.9). Catalysed by acetyl-CoA C-acetyltransferase: ABTP35_12980.
  Acetyl-CoA => Malonyl-CoA. ATP + Acetyl-CoA + HCO3- <=> ADP + Orthophosphate + Malonyl-CoA (R00742, EC 6.4.1.2). Catalysed by acetyl-CoA carboxylase, biotin carboxylase subunit: accC (ABTP35_06275); acetyl-CoA carboxylase carboxyl transferase subunit beta: accD (ABTP35_10790); acetyl-CoA carboxylase biotin carboxyl carrier protein: accB (ABTP35_06270).
  Hexadecanoic acid => Palmitoyl-CoA. ATP + Hexadecanoic acid + CoA <=> AMP + Palmitoyl-CoA + Diphosphate (R01280, EC 6.2.1.3). Catalysed by long-chain-fatty-acid---CoA ligase: ABTP35_00390.
  Hexadecanoyl-[acp] => 3-Oxostearoyl-[acp]. Hexadecanoyl-[acp] + Malonyl-[acyl-carrier protein] <=> 3-Oxostearoyl-[acp] + Acyl-carrier protein + CO2 (R07762, EC 2.3.1.179). Catalysed by 3-oxoacyl-[acyl-carrier-protein] synthase II: fabF.
  3-Oxostearoyl-[acp] => (3R)-3-Hydroxyoctadecanoyl-[acyl-carrier protein]. 3-Oxostearoyl-[acp] + NADPH + H+ <=> (3R)-3-Hydroxyoctadecanoyl-[acyl-carrier protein] + NADP+ (R07763, EC 1.1.1.100). Catalysed by 3-oxoacyl-[acyl-carrier protein] reductase: ABTP35_11890.

Modules complete in this genome
  beta-Oxidation, acyl-CoA synthesis (M00086)
  Fatty acid biosynthesis, elongation (M00083)
